AGORA2 Lactobacillus plantarum IPLA88: Zeatin biosynthesis
Organism: Lactobacillus plantarum IPLA88
4 reactions and 4 genes.
Reactions are grouped by the subsystem they have in other AGORA2 strains.

1. 2-Isopentenyl-diphosphate:ATP delta2-isopentenyltransferase
   ATP + Dimethylallyl diphosphate + H+ <-> Isopentenyladenosine-5-triphosphate + Diphosphate  (cytoplasm)
   Genes: L103_RS12340 or WP_003645467.1

2. O-Acetyl-L-serine acetate-lyase (adding N6-substituted adenine)
   O-Acetyl-L-serine + trans-Zeatin <-> Acetate + H+ + Lupinate  (cytoplasm)
   Genes: WP_003641285.1

3. 2-Isopentenyl-diphosphate:ADP delta2-isopentenyltransferase
   ADP + Dimethylallyl diphosphate + H+ <-> Isopnetenyladenosine-5-diphosphate + Diphosphate  (cytoplasm)
   Genes: WP_003645467.1 or L103_RS12340

4. 2-Isopentenyl-diphosphate:AMP delta2-isopentenyltransferase
   AMP + Dimethylallyl diphosphate + H+ <-> Isopentenyl-AMP + Diphosphate  (cytoplasm)
   Genes: C7M33_RS10965 [WP_003644123.1]